One subsystem of Empty model structure (h-escoffier/vibrio-natriegens-apparent-turnover-numbers-example-simulations), a genome-scale metabolic model of Homo sapiens: 26 reactions and 1 gene.
The model file names no subsystems; reactions are grouped by the subsystem or pathway that their identifiers have in BiGG, VMH, KEGG or MetaCyc, so a group may be only a fragment of its pathway.

reaction | equation | compartment | EC | gene rule | PMID
r0691 | acetoacetylACPc + Hc + NADPHc => R_3_hydroxybutanoyl_ACP + NADPc | cytosol | 2.3.1.86, 2.3.1.85, 1.1.1.100 | FASN | -
r0681 | R_3_hydroxybutanoyl_ACP => but_2_enoyl_ACP + H2Oc | cytosol | 4.2.1.59, 2.3.1.85 | FASN | -
r0682 | Hc + NADPHc + but_2_enoyl_ACP => butyryl_ACP + NADPc | cytosol | 1.3.1.39, 2.1.3.85 | FASN | -
r0760 | malonylACPc + butyryl_ACP => 3_oxohexanoyl_ACP + CO2c + ACPc | cytosol | 2.3.1.41, 2.3.1.179, 2.3.1.85 | FASN | -
r0761 | Hc + NADPHc + 3_oxohexanoyl_ACP => D_3_hydroxyhexanoyl_ACP + NADPc | cytosol | 2.3.1.86, 2.3.1.85, 1.1.1.100 | FASN | -
r0762 | D_3_hydroxyhexanoyl_ACP <=> 2E_hexenoyl_ACP + H2Oc | cytosol | 4.2.1.59, 2.3.1.85 | FASN | -
r0763 | Hc + NADPHc + 2E_hexenoyl_ACP => hexanoyl_ACP + NADPc | cytosol | 1.3.1.39, 2.3.1.85 | FASN | -
r0764 | malonylACPc + hexanoyl_ACP => 3_oxooctanoyl_ACP + CO2c + ACPc | cytosol | 2.3.1.179, 2.3.1.41, 2.3.1.85 | FASN | -
r0694 | Hc + NADPHc + 3_oxooctanoyl_ACP => R_3_hydroxyoctanoyl_ACP + NADPc | cytosol | 2.3.1.86, 2.3.1.85, 1.1.1.100 | FASN | -
r0695 | R_3_hydroxyoctanoyl_ACP => 2E_octenoyl_ACP + H2Oc | cytosol | 4.2.1.59, 2.3.1.85 | FASN | -
r0765 | Hc + NADPHc + 2E_octenoyl_ACP => octanoyl_ACP + NADPc | cytosol | 1.3.1.39, 2.3.1.85 | FASN | -
r0766 | malonylACPc + octanoyl_ACP => 3_oxodecanoyl_ACP + CO2c + ACPc | cytosol | 2.3.1.179, 2.3.1.41, 2.3.1.85 | FASN | -
r0692 | Hc + NADPHc + 3_oxodecanoyl_ACP => R_3_hydroxydecanoyl_ACP + NADPc | cytosol | 2.3.1.86, 2.3.1.85, 1.1.1.100 | FASN | -
r0693 | R_3_hydroxydecanoyl_ACP => 2E_decenoyl_ACP + H2Oc | cytosol | 4.2.1.59, 2.3.1.85 | FASN | -
r0767 | Hc + NADPHc + 2E_decenoyl_ACP => decanoyl_ACP + NADPc | cytosol | 1.3.1.39, 2.3.1.85 | FASN | -
r0768 | malonylACPc + decanoyl_ACP => 3_oxododecanoyl_ACP + CO2c + ACPc | cytosol | 2.3.1.41, 2.3.1.179, 2.3.1.85 | FASN | -
r0769 | Hc + NADPHc + 3_oxododecanoyl_ACP => D_3_hydroxydodecanoyl_ACP + NADPc | cytosol | 2.3.1.86, 2.3.1.85, 1.1.1.100 | FASN | -
r0770 | D_3_hydroxydodecanoyl_ACP => 2E_dodecenoyl_ACP + H2Oc | cytosol | 4.2.1.59, 2.3.1.85 | FASN | -
r0712 | Hc + NADPHc + 2E_dodecenoyl_ACP => dodecanoyl_ACP + NADPc | cytosol | 1.3.1.39, 2.3.1.85 | FASN | -
r0713 | malonylACPc + dodecanoyl_ACP => 3_oxotetradecanoyl_ACP + CO2c + ACPc | cytosol | 2.3.1.41, 2.3.1.179, 2.3.1.85 | FASN | -
r0702 | HMA => 2E_tetradecenoyl_ACP + H2Oc | cytosol | 4.2.1.59, 2.3.1.85 | FASN | -
r0771 | Hc + NADPHc + 2E_tetradecenoyl_ACP => tetradecanoyl_ACP + NADPc | cytosol | 1.3.1.39, 2.3.1.85 | FASN | -
r0772 | malonylACPc + tetradecanoyl_ACP => 3_oxohexadecanoyl_ACP + CO2c + ACPc | cytosol | 2.3.1.179, 2.3.1.41, 2.3.1.85 | FASN | -
r0696 | Hc + NADPHc + 3_oxohexadecanoyl_ACP => R_3_hydroxypalmitoyl_ACP + NADPc | cytosol | 2.3.1.86, 2.3.1.85, 1.1.1.100 | FASN | -
r0697 | R_3_hydroxypalmitoyl_ACP => 2E_hexadecenoyl_ACP + H2Oc | cytosol | 4.2.1.59, 2.3.1.85 | FASN | -
r0773 | Hc + NADPHc + 2E_hexadecenoyl_ACP => hexadecanoyl_ACP + NADPc | cytosol | 1.3.1.39, 2.3.1.85 | FASN | -

Subsystem: Fatty acid biosynthesis